AGORA 1.03 Ruminococcus sp. 5_1_39BFAA: Starch and sucrose metabolism
Organism: Ruminococcus sp. 5_1_39BFAA
20 reactions and 19 genes.

1. 1,4-beta-D-Glucan glucohydrolase (BGLA), EC 3.2.1.21, 3.2.1.74
   cellobiose + H2O → 2 D-glucose  (cytosol)
   Genes: 457412.4.peg.1461 or 457412.4.peg.1677 or 457412.4.peg.2227 or 457412.4.peg.3400 or 457412.4.peg.614

2. beta-glucosidase (methyl-alpha-D-glucoside) (MADGBG)
   H2O + alpha-Methyl-D-glucoside ⇌ D-glucose + methanol  (cytosol)
   Genes: 457412.4.peg.1461 or 457412.4.peg.1677 or 457412.4.peg.2227 or 457412.4.peg.3400 or 457412.4.peg.614

3. beta-glucosidase (MBDGBG)
   H2O + beta-Methylglucoside ⇌ D-glucose + methanol  (cytosol)
   Genes: 457412.4.peg.1461 or 457412.4.peg.1677 or 457412.4.peg.2227 or 457412.4.peg.3400 or 457412.4.peg.614

4. 1,4-beta-D-Glucan glucohydrolase, reversible (BGLAr)
   cellobiose + H2O ⇌ 2 beta D-glucose  (cytosol)
   Genes: 457412.4.peg.1461 or 457412.4.peg.1677 or 457412.4.peg.2227 or 457412.4.peg.3400 or 457412.4.peg.614

5. Maltodextrin glucosidase (dextrin) (DEXTRINASE)
   Dextrin + 5 H2O → 6 D-glucose  (cytosol)
   Genes: 457412.4.peg.1716

6. beta-fructofuranosidase (FFSD), EC 3.2.1.26
   H2O + Sucrose 6-phosphate → D-Fructose + D-Glucose 6-phosphate  (cytosol)
   Genes: 457412.4.peg.1492 or 457412.4.peg.1593 or 457412.4.peg.2456 or 457412.4.peg.3156

7. Isomaltose 6-alpha-D-glucanohydrolase (ISOMALT)
   H2O + Isomaltose, Brachiose → 2 D-glucose  (cytosol)
   Genes: 457412.4.peg.1716

8. trehalose-6-phosphate hydrolase (TRE6PH), EC 3.2.1.122, 3.2.1.93
   H2O + alpha,alpha-Trehalose 6-phosphate → D-Glucose 6-phosphate + D-glucose  (cytosol)
   Genes: 457412.4.peg.2539

9. Amylomaltase (maltotriose) (AMALT1), EC 2.4.1.25
   Maltose + maltotriose → D-glucose + Maltotetraose  (cytosol)
   Genes: 457412.4.peg.2175 or 457412.4.peg.2536

10. Amylomaltase (maltotetraose) (AMALT2), EC 2.4.1.25
   Maltose + Maltotetraose → D-glucose + maltopentaose  (cytosol)
   Genes: 457412.4.peg.2175 or 457412.4.peg.2536

11. Amylomaltase (maltopentaose) (AMALT3), EC 2.4.1.25
   Maltose + maltopentaose → D-glucose + Maltohexaose  (cytosol)
   Genes: 457412.4.peg.2175 or 457412.4.peg.2536

12. Amylomaltase (maltohexaose) (AMALT4), EC 2.4.1.25
   Maltose + Maltohexaose → D-glucose + maltoheptaose  (cytosol)
   Genes: 457412.4.peg.2175 or 457412.4.peg.2536

13. Maltodextrin glucosidase (maltoheptaose) (MLTG5), EC 3.2.1.20
   H2O + maltoheptaose → D-glucose + Maltohexaose  (cytosol)
   Genes: 457412.4.peg.1716

14. Maltodextrin glucosidase (maltohexaose) (MLTG4), EC 3.2.1.20
   H2O + Maltohexaose → D-glucose + maltopentaose  (cytosol)
   Genes: 457412.4.peg.1716

15. Maltodextrin glucosidase (maltopentaose) (MLTG3), EC 3.2.1.20, 3.2.1.74
   H2O + maltopentaose → D-glucose + Maltotetraose  (cytosol)
   Genes: 457412.4.peg.1716

16. Maltodextrin glucosidase (maltotetraose) (MLTG2)
   H2O + Maltotetraose → D-glucose + maltotriose  (cytosol)
   Genes: 457412.4.peg.1716

17. Maltodextrin Glucosidase (Maltotriose) (MLTG1), EC 3.2.1.20
   H2O + maltotriose → D-glucose + Maltose  (cytosol)
   Genes: 457412.4.peg.1716

18. Alpha-Glucosidase (MALT), EC 3.2.1.20
   H2O + Maltose → 2 D-glucose  (cytosol)
   Genes: 457412.4.peg.1356 or 457412.4.peg.1716 or 457412.4.peg.1836

19. Glycogen phosphorylase (GLCP3)
   Glycogen + H+ + phosphate ⇌ D-Glucose 1-phosphate + glycogen(n-1)  (cytosol)
   Genes: 457412.4.peg.2673 or 457412.4.peg.3106

20. Glycogen synthase ADPGlc (GLCS3)
   ADP alpha-D-glucoside(2-) + glycogen(n-1) ⇌ ADP + Glycogen  (cytosol)
   Genes: 457412.4.peg.2445 or 457412.4.peg.659